A KEGG organism pathway
Organism: Bipolaris sorokiniana (Eukaryotes > Fungi > Ascomycetes > Dothideomycetes) (part 1 of 11)
The steps and any description are KEGG's general ones. This genome's genes are matched to them by orthology.

Reaction sequence 1
1) Acetyl-[acyl-carrier protein] + Malonyl-[acyl-carrier protein] <=> Acetoacetyl-[acp]. Acetyl-[acyl-carrier protein] + Malonyl-[acyl-carrier protein] <=> Acetoacetyl-[acp] + CO2 + Acyl-carrier protein (R04355, EC 2.3.1.179, 2.3.1.86). Catalysed by fatty acid synthase subunit alpha, fungi type: COCSADRAFT_97659; 3-oxoacyl-[acyl-carrier-protein] synthase II: COCSADRAFT_329032.
2) Acetoacetyl-[acp] <=> (3R)-3-Hydroxybutanoyl-[acyl-carrier protein]. (3R)-3-Hydroxybutanoyl-[acyl-carrier protein] + NADP+ <=> Acetoacetyl-[acp] + NADPH + H+ (R04533, EC 1.1.1.100, 2.3.1.86). Catalysed by 3-oxoacyl-[acyl-carrier protein] reductase: COCSADRAFT_149306, COCSADRAFT_40154; fatty acid synthase subunit alpha, fungi type: COCSADRAFT_97659.
3) (3R)-3-Hydroxybutanoyl-[acyl-carrier protein] <=> But-2-enoyl-[acyl-carrier protein]. (3R)-3-Hydroxybutanoyl-[acyl-carrier protein] <=> But-2-enoyl-[acyl-carrier protein] + H2O (R04428, EC 2.3.1.86). Catalysed by fatty acid synthase subunit beta, fungi type: COCSADRAFT_235908.
4) But-2-enoyl-[acyl-carrier protein] <=> Butyryl-[acp]. Butyryl-[acp] + NADP+ <=> But-2-enoyl-[acyl-carrier protein] + NADPH + H+ (R04430, EC 2.3.1.86, 1.3.1.-). Catalysed by fatty acid synthase subunit beta, fungi type: COCSADRAFT_235908; mitochondrial enoyl-[acyl-carrier protein] reductase / trans-2-enoyl-CoA reductase: COCSADRAFT_236653.
5) Butyryl-[acp] + Malonyl-[acyl-carrier protein] <=> 3-Oxohexanoyl-[acp]. Butyryl-[acp] + Malonyl-[acyl-carrier protein] <=> 3-Oxohexanoyl-[acp] + CO2 + Acyl-carrier protein (R04952, EC 2.3.1.179, 2.3.1.86). Catalysed by fatty acid synthase subunit alpha, fungi type: COCSADRAFT_97659; 3-oxoacyl-[acyl-carrier-protein] synthase II: COCSADRAFT_329032.
6) 3-Oxohexanoyl-[acp] <=> (3R)-3-Hydroxyhexanoyl-[acyl-carrier protein]. (3R)-3-Hydroxyhexanoyl-[acyl-carrier protein] + NADP+ <=> 3-Oxohexanoyl-[acp] + NADPH + H+ (R04953, EC 1.1.1.100, 2.3.1.86). Catalysed by 3-oxoacyl-[acyl-carrier protein] reductase: COCSADRAFT_149306, COCSADRAFT_40154; fatty acid synthase subunit alpha, fungi type: COCSADRAFT_97659.
7) (3R)-3-Hydroxyhexanoyl-[acyl-carrier protein] <=> trans-Hex-2-enoyl-[acp]. (3R)-3-Hydroxyhexanoyl-[acyl-carrier protein] <=> trans-Hex-2-enoyl-[acp] + H2O (R04954, EC 2.3.1.86). Catalysed by fatty acid synthase subunit beta, fungi type: COCSADRAFT_235908.
8) trans-Hex-2-enoyl-[acp] <=> Hexanoyl-[acp]. Hexanoyl-[acp] + NADP+ <=> trans-Hex-2-enoyl-[acp] + NADPH + H+ (R04956, EC 2.3.1.86, 1.3.1.-). Catalysed by fatty acid synthase subunit beta, fungi type: COCSADRAFT_235908; mitochondrial enoyl-[acyl-carrier protein] reductase / trans-2-enoyl-CoA reductase: COCSADRAFT_236653.
9) Hexanoyl-[acp] + Malonyl-[acyl-carrier protein] <=> 3-Oxooctanoyl-[acp]. Hexanoyl-[acp] + Malonyl-[acyl-carrier protein] <=> 3-Oxooctanoyl-[acp] + CO2 + Acyl-carrier protein (R04957, EC 2.3.1.179, 2.3.1.86). Catalysed by fatty acid synthase subunit alpha, fungi type: COCSADRAFT_97659; 3-oxoacyl-[acyl-carrier-protein] synthase II: COCSADRAFT_329032.
10) 3-Oxooctanoyl-[acp] <=> (3R)-3-Hydroxyoctanoyl-[acyl-carrier protein]. (3R)-3-Hydroxyoctanoyl-[acyl-carrier protein] + NADP+ <=> 3-Oxooctanoyl-[acp] + NADPH + H+ (R04536, EC 1.1.1.100, 2.3.1.86). Catalysed by 3-oxoacyl-[acyl-carrier protein] reductase: COCSADRAFT_149306, COCSADRAFT_40154; fatty acid synthase subunit alpha, fungi type: COCSADRAFT_97659.
11) (3R)-3-Hydroxyoctanoyl-[acyl-carrier protein] <=> trans-Oct-2-enoyl-[acp]. (3R)-3-Hydroxyoctanoyl-[acyl-carrier protein] <=> trans-Oct-2-enoyl-[acp] + H2O (R04537, EC 2.3.1.86). Catalysed by fatty acid synthase subunit beta, fungi type: COCSADRAFT_235908.
12) trans-Oct-2-enoyl-[acp] <=> Octanoyl-[acp]. Octanoyl-[acp] + NADP+ <=> trans-Oct-2-enoyl-[acp] + NADPH + H+ (R04959, EC 2.3.1.86, 1.3.1.-). Catalysed by fatty acid synthase subunit beta, fungi type: COCSADRAFT_235908; mitochondrial enoyl-[acyl-carrier protein] reductase / trans-2-enoyl-CoA reductase: COCSADRAFT_236653.
13) Octanoyl-[acp] + Malonyl-[acyl-carrier protein] <=> 3-Oxodecanoyl-[acp]. Octanoyl-[acp] + Malonyl-[acyl-carrier protein] <=> 3-Oxodecanoyl-[acp] + CO2 + Acyl-carrier protein (R04960, EC 2.3.1.179, 2.3.1.86). Catalysed by fatty acid synthase subunit alpha, fungi type: COCSADRAFT_97659; 3-oxoacyl-[acyl-carrier-protein] synthase II: COCSADRAFT_329032.
14) 3-Oxodecanoyl-[acp] <=> (3R)-3-Hydroxydecanoyl-[acyl-carrier protein]. (3R)-3-Hydroxydecanoyl-[acyl-carrier protein] + NADP+ <=> 3-Oxodecanoyl-[acp] + NADPH (R04534, EC 1.1.1.100, 2.3.1.86). Catalysed by 3-oxoacyl-[acyl-carrier protein] reductase: COCSADRAFT_149306, COCSADRAFT_40154; fatty acid synthase subunit alpha, fungi type: COCSADRAFT_97659.
15) (3R)-3-Hydroxydecanoyl-[acyl-carrier protein] <=> trans-Dec-2-enoyl-[acp]. (3R)-3-Hydroxydecanoyl-[acyl-carrier protein] <=> trans-Dec-2-enoyl-[acp] + H2O (R04535, EC 2.3.1.86). Catalysed by fatty acid synthase subunit beta, fungi type: COCSADRAFT_235908.
16) trans-Dec-2-enoyl-[acp] <=> Decanoyl-[acp]. Decanoyl-[acp] + NADP+ <=> trans-Dec-2-enoyl-[acp] + NADPH + H+ (R04962, EC 2.3.1.86, 1.3.1.-). Catalysed by fatty acid synthase subunit beta, fungi type: COCSADRAFT_235908; mitochondrial enoyl-[acyl-carrier protein] reductase / trans-2-enoyl-CoA reductase: COCSADRAFT_236653.
17) Decanoyl-[acp] + Malonyl-[acyl-carrier protein] <=> 3-Oxododecanoyl-[acp]. Decanoyl-[acp] + Malonyl-[acyl-carrier protein] <=> 3-Oxododecanoyl-[acp] + CO2 + Acyl-carrier protein (R04963, EC 2.3.1.179, 2.3.1.86). Catalysed by fatty acid synthase subunit alpha, fungi type: COCSADRAFT_97659; 3-oxoacyl-[acyl-carrier-protein] synthase II: COCSADRAFT_329032.
18) 3-Oxododecanoyl-[acp] <=> (3R)-3-Hydroxydodecanoyl-[acyl-carrier protein]. (3R)-3-Hydroxydodecanoyl-[acyl-carrier protein] + NADP+ <=> 3-Oxododecanoyl-[acp] + NADPH + H+ (R04964, EC 1.1.1.100, 2.3.1.86). Catalysed by 3-oxoacyl-[acyl-carrier protein] reductase: COCSADRAFT_149306, COCSADRAFT_40154; fatty acid synthase subunit alpha, fungi type: COCSADRAFT_97659.
19) (3R)-3-Hydroxydodecanoyl-[acyl-carrier protein] <=> trans-Dodec-2-enoyl-[acp]. (3R)-3-Hydroxydodecanoyl-[acyl-carrier protein] <=> trans-Dodec-2-enoyl-[acp] + H2O (R04965, EC 2.3.1.86). Catalysed by fatty acid synthase subunit beta, fungi type: COCSADRAFT_235908.
20) trans-Dodec-2-enoyl-[acp] <=> Dodecanoyl-[acyl-carrier protein]. Dodecanoyl-[acyl-carrier protein] + NADP+ <=> trans-Dodec-2-enoyl-[acp] + NADPH + H+ (R04725, EC 2.3.1.86, 1.3.1.-). Catalysed by fatty acid synthase subunit beta, fungi type: COCSADRAFT_235908; mitochondrial enoyl-[acyl-carrier protein] reductase / trans-2-enoyl-CoA reductase: COCSADRAFT_236653.
21) Dodecanoyl-[acyl-carrier protein] + Malonyl-[acyl-carrier protein] <=> 3-Oxotetradecanoyl-[acp]. Dodecanoyl-[acyl-carrier protein] + Malonyl-[acyl-carrier protein] <=> 3-Oxotetradecanoyl-[acp] + CO2 + Acyl-carrier protein (R04726, EC 2.3.1.179, 2.3.1.86). Catalysed by fatty acid synthase subunit alpha, fungi type: COCSADRAFT_97659; 3-oxoacyl-[acyl-carrier-protein] synthase II: COCSADRAFT_329032.
22) 3-Oxotetradecanoyl-[acp] <=> (3R)-3-Hydroxytetradecanoyl-[acyl-carrier protein]. (3R)-3-Hydroxytetradecanoyl-[acyl-carrier protein] + NADP+ <=> 3-Oxotetradecanoyl-[acp] + NADPH + H+ (R04566, EC 1.1.1.100, 2.3.1.86). Catalysed by 3-oxoacyl-[acyl-carrier protein] reductase: COCSADRAFT_149306, COCSADRAFT_40154; fatty acid synthase subunit alpha, fungi type: COCSADRAFT_97659.
23) (3R)-3-Hydroxytetradecanoyl-[acyl-carrier protein] <=> trans-Tetradec-2-enoyl-[acp]. (3R)-3-Hydroxytetradecanoyl-[acyl-carrier protein] <=> trans-Tetradec-2-enoyl-[acp] + H2O (R04568, EC 2.3.1.86). Catalysed by fatty acid synthase subunit beta, fungi type: COCSADRAFT_235908.
24) trans-Tetradec-2-enoyl-[acp] <=> Tetradecanoyl-[acp]. Tetradecanoyl-[acp] + NADP+ <=> trans-Tetradec-2-enoyl-[acp] + NADPH + H+ (R04967, EC 2.3.1.86, 1.3.1.-). Catalysed by fatty acid synthase subunit beta, fungi type: COCSADRAFT_235908; mitochondrial enoyl-[acyl-carrier protein] reductase / trans-2-enoyl-CoA reductase: COCSADRAFT_236653.
25) Tetradecanoyl-[acp] + Malonyl-[acyl-carrier protein] <=> 3-Oxohexadecanoyl-[acp]. Tetradecanoyl-[acp] + Malonyl-[acyl-carrier protein] <=> 3-Oxohexadecanoyl-[acp] + CO2 + Acyl-carrier protein (R04968, EC 2.3.1.179, 2.3.1.86). Catalysed by fatty acid synthase subunit alpha, fungi type: COCSADRAFT_97659; 3-oxoacyl-[acyl-carrier-protein] synthase II: COCSADRAFT_329032.
26) 3-Oxohexadecanoyl-[acp] <=> (3R)-3-Hydroxypalmitoyl-[acyl-carrier protein]. (3R)-3-Hydroxypalmitoyl-[acyl-carrier protein] + NADP+ <=> 3-Oxohexadecanoyl-[acp] + NADPH + H+ (R04543, EC 1.1.1.100, 2.3.1.86). Catalysed by 3-oxoacyl-[acyl-carrier protein] reductase: COCSADRAFT_149306, COCSADRAFT_40154; fatty acid synthase subunit alpha, fungi type: COCSADRAFT_97659.
27) (3R)-3-Hydroxypalmitoyl-[acyl-carrier protein] <=> trans-Hexadec-2-enoyl-[acp]. (3R)-3-Hydroxypalmitoyl-[acyl-carrier protein] <=> trans-Hexadec-2-enoyl-[acp] + H2O (R04544, EC 2.3.1.86). Catalysed by fatty acid synthase subunit beta, fungi type: COCSADRAFT_235908.
28) trans-Hexadec-2-enoyl-[acp] <=> Hexadecanoyl-[acp]. Hexadecanoyl-[acp] + NADP+ <=> trans-Hexadec-2-enoyl-[acp] + NADPH + H+ (R04970, EC 2.3.1.86, 1.3.1.-). Catalysed by fatty acid synthase subunit beta, fungi type: COCSADRAFT_235908; mitochondrial enoyl-[acyl-carrier protein] reductase / trans-2-enoyl-CoA reductase: COCSADRAFT_236653.

Reaction sequence 2
1) trans,trans-Farnesyl diphosphate <=> Presqualene diphosphate. 2 trans,trans-Farnesyl diphosphate <=> Diphosphate + Presqualene diphosphate (R00702, EC 2.5.1.21). Catalysed by farnesyl-diphosphate farnesyltransferase: COCSADRAFT_35564.
2) Presqualene diphosphate <=> Squalene. Presqualene diphosphate + NADPH + H+ <=> Diphosphate + Squalene + NADP+ (R02872, EC 2.5.1.21). Catalysed by farnesyl-diphosphate farnesyltransferase: COCSADRAFT_35564.
3) Squalene <=> (S)-2,3-Epoxysqualene. Squalene + Oxygen + [Reduced NADPH---hemoprotein reductase] <=> (S)-2,3-Epoxysqualene + [Oxidized NADPH---hemoprotein reductase] + H2O (R02874, EC 1.14.14.17). Catalysed by squalene monooxygenase: COCSADRAFT_37658.
4) (S)-2,3-Epoxysqualene <=> Lanosterol (R03199, EC 5.4.99.7). Catalysed by lanosterol synthase: COCSADRAFT_197124.
5) Lanosterol <=> 4,4-Dimethyl-5alpha-cholesta-8,14,24-trien-3beta-ol. Lanosterol + 3 [Reduced NADPH---hemoprotein reductase] + 3 Oxygen <=> 4,4-Dimethyl-5alpha-cholesta-8,14,24-trien-3beta-ol + Formate + 3 [Oxidized NADPH---hemoprotein reductase] + 4 H2O (R05640, EC 1.14.14.154). Catalysed by sterol 14alpha-demethylase: COCSADRAFT_38642.
6) 4,4-Dimethyl-5alpha-cholesta-8,14,24-trien-3beta-ol <=> 14-Demethyllanosterol. 14-Demethyllanosterol + NADP+ <=> 4,4-Dimethyl-5alpha-cholesta-8,14,24-trien-3beta-ol + NADPH + H+ (R05639, EC 1.3.1.70). Catalysed by Delta14-sterol reductase: COCSADRAFT_203750.
7) 14-Demethyllanosterol <=> 4alpha-Methylzymosterol-4-carboxylate. 14-Demethyllanosterol + 6 Ferrocytochrome b5 + 3 Oxygen + 6 H+ <=> 4alpha-Methylzymosterol-4-carboxylate + 6 Ferricytochrome b5 + 4 H2O (R07509, EC 1.14.18.9). Catalysed by methylsterol monooxygenase: COCSADRAFT_163448.
8) 4alpha-Methylzymosterol-4-carboxylate <=> 3-Keto-4-methylzymosterol. 4alpha-Methylzymosterol-4-carboxylate + NADP+ <=> 3-Keto-4-methylzymosterol + NADPH + H+ + CO2 (R07494, EC 1.1.1.170). Catalysed by sterol-4alpha-carboxylate 3-dehydrogenase (decarboxylating): COCSADRAFT_145696, COCSADRAFT_162726, COCSADRAFT_38364.
9) 3-Keto-4-methylzymosterol <=> 4alpha-Methylzymosterol. 3-Keto-4-methylzymosterol + NADPH + H+ <=> 4alpha-Methylzymosterol + NADP+ (R07495, EC 1.1.1.270). Catalysed by 3-keto steroid reductase: COCSADRAFT_32948.
10) 4alpha-Methylzymosterol <=> 4alpha-Carboxy-5alpha-cholesta-8,24-dien-3beta-ol. 4alpha-Methylzymosterol + 6 Ferrocytochrome b5 + 3 Oxygen + 6 H+ <=> 4alpha-Carboxy-5alpha-cholesta-8,24-dien-3beta-ol + 6 Ferricytochrome b5 + 4 H2O (R12403, EC 1.14.18.9). Catalysed by methylsterol monooxygenase: COCSADRAFT_163448.
11) 4alpha-Carboxy-5alpha-cholesta-8,24-dien-3beta-ol <=> Zymosterone. 4alpha-Carboxy-5alpha-cholesta-8,24-dien-3beta-ol + NADP+ <=> Zymosterone + NADPH + H+ + CO2 (R12404, EC 1.1.1.170). Catalysed by sterol-4alpha-carboxylate 3-dehydrogenase (decarboxylating): COCSADRAFT_145696, COCSADRAFT_162726, COCSADRAFT_38364.
12) Zymosterone <=> Zymosterol. Zymosterone + NADPH + H+ <=> Zymosterol + NADP+ (R12405, EC 1.1.1.270). Catalysed by 3-keto steroid reductase: COCSADRAFT_32948.
13) Zymosterol <=> Fecosterol. S-Adenosyl-L-methionine + Zymosterol <=> S-Adenosyl-L-homocysteine + Fecosterol (R04427, EC 2.1.1.41). Catalysed by sterol 24-C-methyltransferase: COCSADRAFT_39890.
14) Fecosterol <=> Episterol (R07497). Catalysed by C-8 sterol isomerase: COCSADRAFT_22073.
15) Episterol <=> 5-Dehydroepisterol. Episterol + 2 Ferrocytochrome b5 + Oxygen + 2 H+ <=> 5-Dehydroepisterol + 2 Ferricytochrome b5 + 2 H2O (R07491, EC 1.14.19.20). Catalysed by Delta7-sterol 5-desaturase: COCSADRAFT_111459, COCSADRAFT_182796.
16) 5-Dehydroepisterol <=> Ergosta-5,7,22,24(28)-tetraen-3beta-ol. 5-Dehydroepisterol + NADPH + H+ + Oxygen <=> Ergosta-5,7,22,24(28)-tetraen-3beta-ol + NADP+ + 2 H2O (R07506, EC 1.14.19.41). Catalysed by sterol 22-desaturase: COCSADRAFT_221542.
17) Ergosta-5,7,22,24(28)-tetraen-3beta-ol <=> Ergosterol. Ergosterol + NADP+ <=> Ergosta-5,7,22,24(28)-tetraen-3beta-ol + NADPH + H+ (R05641, EC 1.3.1.71). Catalysed by Delta24(24(1))-sterol reductase: COCSADRAFT_159355.
18) Ergosterol <=> Vitamin D2. Ergosterol + hn <=> Vitamin D2 (R03677). Non-enzymatic.

Reaction sequence 3
1) beta-D-Glucose 6-phosphate <=> D-Glucono-1,5-lactone 6-phosphate. beta-D-Glucose 6-phosphate + NADP+ <=> D-Glucono-1,5-lactone 6-phosphate + NADPH + H+ (R02736, EC 1.1.1.363, 1.1.1.49). Catalysed by glucose-6-phosphate 1-dehydrogenase: COCSADRAFT_34503. Alternatively: beta-D-Glucose 6-phosphate + NAD+ <=> D-Glucono-1,5-lactone 6-phosphate + NADH + H+ (R10907, EC 1.1.1.363). Catalysed by glucose-6-phosphate 1-dehydrogenase: COCSADRAFT_34503.
2) D-Glucono-1,5-lactone 6-phosphate <=> 6-Phospho-D-gluconate. D-Glucono-1,5-lactone 6-phosphate + H2O <=> 6-Phospho-D-gluconate (R02035, EC 3.1.1.31). Catalysed by 6-phosphogluconolactonase: COCSADRAFT_309177.
3) 6-Phospho-D-gluconate <=> D-Ribulose 5-phosphate. 6-Phospho-D-gluconate + NADP+ <=> D-Ribulose 5-phosphate + CO2 + NADPH + H+ (R01528, EC 1.1.1.44). Catalysed by 6-phosphogluconate dehydrogenase: COCSADRAFT_34904, COCSADRAFT_78657. Alternatively: 6-Phospho-D-gluconate + NAD+ <=> D-Ribulose 5-phosphate + CO2 + NADH + H+ (R10221, EC 1.1.1.343). Catalysed by 6-phosphogluconate dehydrogenase: COCSADRAFT_34904, COCSADRAFT_78657.
4) D-Ribulose 5-phosphate <=> D-Xylulose 5-phosphate (R01529, EC 5.1.3.1). Catalysed by ribulose-phosphate 3-epimerase: COCSADRAFT_38082.
5) From the product of step 3: D-Ribulose 5-phosphate <=> D-Ribose 5-phosphate. D-Ribose 5-phosphate <=> D-Ribulose 5-phosphate (R01056, EC 5.3.1.6). Catalysed by ribose 5-phosphate isomerase A: COCSADRAFT_76898; ribose 5-phosphate isomerase B: COCSADRAFT_359344.
6) D-Ribose 5-phosphate + D-Xylulose 5-phosphate <=> Sedoheptulose 7-phosphate + D-Glyceraldehyde 3-phosphate. Sedoheptulose 7-phosphate + D-Glyceraldehyde 3-phosphate <=> D-Ribose 5-phosphate + D-Xylulose 5-phosphate (R01641, EC 2.2.1.1). Catalysed by transketolase: COCSADRAFT_36437.
7) Sedoheptulose 7-phosphate + D-Glyceraldehyde 3-phosphate <=> D-Erythrose 4-phosphate + D-Fructose 6-phosphate (R08575, EC 2.2.1.2). Catalysed by transaldolase: COCSADRAFT_355248, COCSADRAFT_37458.
8) D-Erythrose 4-phosphate + D-Xylulose 5-phosphate <=> D-Fructose 6-phosphate + D-Glyceraldehyde 3-phosphate. D-Fructose 6-phosphate + D-Glyceraldehyde 3-phosphate <=> D-Erythrose 4-phosphate + D-Xylulose 5-phosphate (R01067, EC 2.2.1.1). Catalysed by transketolase: COCSADRAFT_36437.
9) D-Fructose 6-phosphate <=> alpha-D-Glucose 6-phosphate. alpha-D-Glucose 6-phosphate <=> D-Fructose 6-phosphate (R13199, EC 5.3.1.9). Catalysed by glucose-6-phosphate isomerase: COCSADRAFT_36190.
10) alpha-D-Glucose 6-phosphate <=> beta-D-Glucose 6-phosphate (R02739, EC 5.1.3.15, 5.3.1.9). Catalysed by glucose-6-phosphate 1-epimerase: COCSADRAFT_33251; glucose-6-phosphate isomerase: COCSADRAFT_36190.

Reaction sequence 4
1) Pyruvate <=> (S)-2-Acetolactate. (S)-2-Acetolactate + CO2 <=> 2 Pyruvate (R00226, EC 2.2.1.6). Catalysed by acetolactate synthase I/II/III large subunit: COCSADRAFT_202560; acetolactate synthase I/III small subunit: COCSADRAFT_40517.
2) (S)-2-Acetolactate <=> 3-Hydroxy-3-methyl-2-oxobutanoic acid (R05071, EC 1.1.1.86). Catalysed by ketol-acid reductoisomerase: COCSADRAFT_108543.
3) 3-Hydroxy-3-methyl-2-oxobutanoic acid => (R)-2,3-Dihydroxy-3-methylbutanoate. (R)-2,3-Dihydroxy-3-methylbutanoate + NADP+ <=> 3-Hydroxy-3-methyl-2-oxobutanoic acid + NADPH + H+ (R04440, EC 1.1.1.86). Catalysed by ketol-acid reductoisomerase: COCSADRAFT_108543.
- Alternative to steps 2-3: (S)-2-Acetolactate => (R)-2,3-Dihydroxy-3-methylbutanoate. (R)-2,3-Dihydroxy-3-methylbutanoate + NADP+ <=> (S)-2-Acetolactate + NADPH + H+ (R04439, EC 1.1.1.86). Catalysed by ketol-acid reductoisomerase: COCSADRAFT_108543.
4) (R)-2,3-Dihydroxy-3-methylbutanoate <=> 3-Methyl-2-oxobutanoic acid. (R)-2,3-Dihydroxy-3-methylbutanoate <=> 3-Methyl-2-oxobutanoic acid + H2O (R04441, EC 4.2.1.9). Catalysed by dihydroxy-acid dehydratase: COCSADRAFT_182040, COCSADRAFT_36661.
5) 3-Methyl-2-oxobutanoic acid <=> L-Valine. L-Valine + 2-Oxoglutarate <=> 3-Methyl-2-oxobutanoic acid + L-Glutamate (R01214, EC 2.6.1.42). Catalysed by branched-chain amino acid aminotransferase: COCSADRAFT_122992, COCSADRAFT_247825, COCSADRAFT_38867.
6) New starting compound: 2-Oxobutanoate <=> (S)-2-Aceto-2-hydroxybutanoate. Pyruvate + 2-Oxobutanoate <=> (S)-2-Aceto-2-hydroxybutanoate + CO2 (R08648, EC 2.2.1.6). Catalysed by acetolactate synthase I/II/III large subunit: COCSADRAFT_202560; acetolactate synthase I/III small subunit: COCSADRAFT_40517.
7) (S)-2-Aceto-2-hydroxybutanoate <=> (R)-3-Hydroxy-3-methyl-2-oxopentanoate (R05069, EC 1.1.1.86). Catalysed by ketol-acid reductoisomerase: COCSADRAFT_108543.
8) (R)-3-Hydroxy-3-methyl-2-oxopentanoate => (R)-2,3-Dihydroxy-3-methylpentanoate. (R)-2,3-Dihydroxy-3-methylpentanoate + NADP+ <=> (R)-3-Hydroxy-3-methyl-2-oxopentanoate + NADPH + H+ (R05068, EC 1.1.1.86). Catalysed by ketol-acid reductoisomerase: COCSADRAFT_108543.
9) (R)-2,3-Dihydroxy-3-methylpentanoate <=> (S)-3-Methyl-2-oxopentanoic acid. (R)-2,3-Dihydroxy-3-methylpentanoate <=> (S)-3-Methyl-2-oxopentanoic acid + H2O (R05070, EC 4.2.1.9). Catalysed by dihydroxy-acid dehydratase: COCSADRAFT_182040, COCSADRAFT_36661.
10) (S)-3-Methyl-2-oxopentanoic acid <=> L-Isoleucine. L-Isoleucine + 2-Oxoglutarate <=> (S)-3-Methyl-2-oxopentanoic acid + L-Glutamate (R02199, EC 2.6.1.42). Catalysed by branched-chain amino acid aminotransferase: COCSADRAFT_122992, COCSADRAFT_247825, COCSADRAFT_38867.

Reaction sequence 5
1) 5-Phospho-alpha-D-ribose 1-diphosphate <=> 1-(5-Phospho-D-ribosyl)-ATP. 1-(5-Phospho-D-ribosyl)-ATP + Diphosphate <=> ATP + 5-Phospho-alpha-D-ribose 1-diphosphate (R01071, EC 2.4.2.17). Catalysed by ATP phosphoribosyltransferase: COCSADRAFT_183046.
2) 1-(5-Phospho-D-ribosyl)-ATP <=> Phosphoribosyl-AMP. 1-(5-Phospho-D-ribosyl)-ATP + H2O <=> Phosphoribosyl-AMP + Diphosphate (R04035, EC 3.6.1.31). Catalysed by phosphoribosyl-ATP pyrophosphohydrolase / phosphoribosyl-AMP cyclohydrolase / histidinol dehydrogenase: COCSADRAFT_184845.
3) Phosphoribosyl-AMP <=> 5-(5-Phospho-D-ribosylaminoformimino)-1-(5-phosphoribosyl)-imidazole-4-carboxamide. Phosphoribosyl-AMP + H2O <=> 5-(5-Phospho-D-ribosylaminoformimino)-1-(5-phosphoribosyl)-imidazole-4-carboxamide (R04037, EC 3.5.4.19). Catalysed by phosphoribosyl-ATP pyrophosphohydrolase / phosphoribosyl-AMP cyclohydrolase / histidinol dehydrogenase: COCSADRAFT_184845.
4) 5-(5-Phospho-D-ribosylaminoformimino)-1-(5-phosphoribosyl)-imidazole-4-carboxamide <=> N-(5'-Phospho-D-1'-ribulosylformimino)-5-amino-1-(5''-phospho-D-ribosyl)-4-imidazolecarboxamide (R04640, EC 5.3.1.16). Catalysed by phosphoribosylformimino-5-aminoimidazole carboxamide ribotide isomerase: COCSADRAFT_168751.
5) N-(5'-Phospho-D-1'-ribulosylformimino)-5-amino-1-(5''-phospho-D-ribosyl)-4-imidazolecarboxamide <=> D-erythro-1-(Imidazol-4-yl)glycerol 3-phosphate. N-(5'-Phospho-D-1'-ribulosylformimino)-5-amino-1-(5''-phospho-D-ribosyl)-4-imidazolecarboxamide + L-Glutamine <=> D-erythro-1-(Imidazol-4-yl)glycerol 3-phosphate + 1-(5'-Phosphoribosyl)-5-amino-4-imidazolecarboxamide + L-Glutamate (R04558, EC 4.3.2.10). Catalysed by imidazole glycerol-phosphate synthase: COCSADRAFT_85214.
6) D-erythro-1-(Imidazol-4-yl)glycerol 3-phosphate <=> 3-(Imidazol-4-yl)-2-oxopropyl phosphate. D-erythro-1-(Imidazol-4-yl)glycerol 3-phosphate <=> 3-(Imidazol-4-yl)-2-oxopropyl phosphate + H2O (R03457, EC 4.2.1.19). Catalysed by imidazoleglycerol-phosphate dehydratase: COCSADRAFT_34330.
7) 3-(Imidazol-4-yl)-2-oxopropyl phosphate <=> L-Histidinol phosphate. L-Histidinol phosphate + 2-Oxoglutarate <=> 3-(Imidazol-4-yl)-2-oxopropyl phosphate + L-Glutamate (R03243, EC 2.6.1.9). Catalysed by histidinol-phosphate aminotransferase: COCSADRAFT_107906.
8) L-Histidinol phosphate <=> L-Histidinol. L-Histidinol phosphate + H2O <=> L-Histidinol + Orthophosphate (R03013, EC 3.1.3.15). Catalysed by histidinol-phosphatase (PHP family): COCSADRAFT_140639.
9) L-Histidinol <=> L-Histidinal. L-Histidinol + NAD+ <=> L-Histidinal + NADH + H+ (R03012, EC 1.1.1.23). Catalysed by phosphoribosyl-ATP pyrophosphohydrolase / phosphoribosyl-AMP cyclohydrolase / histidinol dehydrogenase: COCSADRAFT_184845.
10) L-Histidinal <=> L-Histidine. L-Histidinal + H2O + NAD+ <=> L-Histidine + NADH + H+ (R01163, EC 1.1.1.23). Catalysed by phosphoribosyl-ATP pyrophosphohydrolase / phosphoribosyl-AMP cyclohydrolase / histidinol dehydrogenase: COCSADRAFT_184845.

Reaction sequence 6
1) 2-Oxoglutarate + Acetyl-CoA <=> (R)-2-Hydroxybutane-1,2,4-tricarboxylate. Acetyl-CoA + H2O + 2-Oxoglutarate <=> (R)-2-Hydroxybutane-1,2,4-tricarboxylate + CoA (R00271, EC 2.3.3.14). Catalysed by homocitrate synthase: COCSADRAFT_32571.
2) (R)-2-Hydroxybutane-1,2,4-tricarboxylate <=> (Z)-But-1-ene-1,2,4-tricarboxylate. (R)-2-Hydroxybutane-1,2,4-tricarboxylate <=> (Z)-But-1-ene-1,2,4-tricarboxylate + H2O (R03444, EC 4.2.1.-). Catalysed by homoaconitase: COCSADRAFT_126333.
3) (Z)-But-1-ene-1,2,4-tricarboxylate <=> Homoisocitrate. Homoisocitrate <=> (Z)-But-1-ene-1,2,4-tricarboxylate + H2O (R04371, EC 4.2.1.36). Catalysed by homoaconitate hydratase: COCSADRAFT_152920.
4) Homoisocitrate <=> 2-Oxoadipate. Homoisocitrate + NAD+ <=> 2-Oxoadipate + CO2 + NADH + H+ (R01934, EC 1.1.1.87). Catalysed by homoisocitrate dehydrogenase: COCSADRAFT_35926.
5) 2-Oxoadipate <=> L-2-Aminoadipate. L-2-Aminoadipate + 2-Oxoglutarate <=> 2-Oxoadipate + L-Glutamate (R01939, EC 2.6.1.39). Catalysed by aromatic amino acid aminotransferase I / 2-aminoadipate transaminase: COCSADRAFT_92370.
6) L-2-Aminoadipate <=> L-2-Aminoadipate adenylate. L-2-Aminoadipate + ATP <=> L-2-Aminoadipate adenylate + Diphosphate (R03098, EC 1.2.1.95). Catalysed by L-2-aminoadipate reductase: AAR (COCSADRAFT_105593).
7) L-2-Aminoadipate adenylate <=> alpha-Aminoadipoyl-S-acyl enzyme. L-2-Aminoadipate adenylate + Holo-Lys2 <=> alpha-Aminoadipoyl-S-acyl enzyme + AMP (R04863, EC 1.2.1.95). Catalysed by L-2-aminoadipate reductase: AAR.
8) alpha-Aminoadipoyl-S-acyl enzyme <=> L-2-Aminoadipate 6-semialdehyde. alpha-Aminoadipoyl-S-acyl enzyme + NADPH + H+ <=> L-2-Aminoadipate 6-semialdehyde + Holo-Lys2 + NADP+ (R04390, EC 1.2.1.95). Catalysed by L-2-aminoadipate reductase: AAR.
9) L-2-Aminoadipate 6-semialdehyde <=> N6-(L-1,3-Dicarboxypropyl)-L-lysine. N6-(L-1,3-Dicarboxypropyl)-L-lysine + NADP+ + H2O <=> L-Glutamate + L-2-Aminoadipate 6-semialdehyde + NADPH + H+ (R02315, EC 1.5.1.10). Catalysed by saccharopine dehydrogenase (NADP+, L-glutamate forming): COCSADRAFT_188437.
10) N6-(L-1,3-Dicarboxypropyl)-L-lysine <=> L-Lysine. N6-(L-1,3-Dicarboxypropyl)-L-lysine + NAD+ + H2O <=> L-Lysine + 2-Oxoglutarate + NADH + H+ (R00715, EC 1.5.1.7). Catalysed by saccharopine dehydrogenase (NAD+, L-lysine forming): COCSADRAFT_38405.

Reaction sequence 7
1) alpha-D-Glucose <=> alpha-D-Glucose 6-phosphate. ATP + alpha-D-Glucose <=> ADP + alpha-D-Glucose 6-phosphate (R01786, EC 2.7.1.1). Catalysed by hexokinase: COCSADRAFT_123900, COCSADRAFT_130382, COCSADRAFT_328020.
2) alpha-D-Glucose 6-phosphate <=> D-Fructose 6-phosphate. Reaction R13199 (COCSADRAFT_36190), as in step 9 of reaction sequence 3.
3) D-Fructose 6-phosphate <=> D-Fructose 1,6-bisphosphate. ATP + D-Fructose 6-phosphate <=> ADP + D-Fructose 1,6-bisphosphate (R00756, EC 2.7.1.11). Catalysed by 6-phosphofructokinase 1: COCSADRAFT_235998.
4) D-Fructose 1,6-bisphosphate <=> Glycerone phosphate + D-Glyceraldehyde 3-phosphate (R01068, EC 4.1.2.13). Catalysed by fructose-bisphosphate aldolase, class II: COCSADRAFT_35847, COCSADRAFT_36944, COCSADRAFT_39837.
5) Glycerone phosphate <=> D-Glyceraldehyde 3-phosphate. D-Glyceraldehyde 3-phosphate <=> Glycerone phosphate (R01015, EC 5.3.1.1). Catalysed by triosephosphate isomerase (TIM): COCSADRAFT_36280.
6) D-Glyceraldehyde 3-phosphate <=> 3-Phospho-D-glyceroyl phosphate. D-Glyceraldehyde 3-phosphate + Orthophosphate + NAD+ <=> 3-Phospho-D-glyceroyl phosphate + NADH + H+ (R01061, EC 1.2.1.12). Catalysed by glyceraldehyde 3-phosphate dehydrogenase (phosphorylating): COCSADRAFT_41141.
7) 3-Phospho-D-glyceroyl phosphate <=> 3-Phospho-D-glycerate. ATP + 3-Phospho-D-glycerate <=> ADP + 3-Phospho-D-glyceroyl phosphate (R01512, EC 2.7.2.3). Catalysed by phosphoglycerate kinase: COCSADRAFT_344235.
8) 3-Phospho-D-glycerate <=> 2-Phospho-D-glycerate. 2-Phospho-D-glycerate <=> 3-Phospho-D-glycerate (R01518, EC 5.4.2.12). Catalysed by 2,3-bisphosphoglycerate-independent phosphoglycerate mutase: COCSADRAFT_33605.
9) 2-Phospho-D-glycerate <=> Phosphoenolpyruvate. 2-Phospho-D-glycerate <=> Phosphoenolpyruvate + H2O (R00658, EC 4.2.1.11). Catalysed by enolase 1/2/3: COCSADRAFT_38954.
10) Phosphoenolpyruvate <=> Pyruvate. ATP + Pyruvate <=> ADP + Phosphoenolpyruvate (R00200, EC 2.7.1.40). Catalysed by pyruvate kinase: COCSADRAFT_170257.

Reaction sequence 8 (genes listed for only part of it)
1) L-Aspartate <=> 4-Phospho-L-aspartate. ATP + L-Aspartate <=> ADP + 4-Phospho-L-aspartate (R00480, EC 2.7.2.4). Catalysed by aspartate kinase: COCSADRAFT_34622.
2) 4-Phospho-L-aspartate <=> L-Aspartate 4-semialdehyde. L-Aspartate 4-semialdehyde + Orthophosphate + NADP+ <=> 4-Phospho-L-aspartate + NADPH + H+ (R02291, EC 1.2.1.11). Catalysed by aspartate-semialdehyde dehydrogenase: COCSADRAFT_114419.
3) L-Aspartate 4-semialdehyde <=> L-Homoserine. L-Homoserine + NAD+ <=> L-Aspartate 4-semialdehyde + NADH + H+ (R01773, EC 1.1.1.3). Catalysed by homoserine dehydrogenase: COCSADRAFT_163369. Alternatively: L-Homoserine + NADP+ <=> L-Aspartate 4-semialdehyde + NADPH + H+ (R01775, EC 1.1.1.3). Catalysed by homoserine dehydrogenase: COCSADRAFT_163369.
4) L-Homoserine <=> O-Succinyl-L-homoserine. Succinyl-CoA + L-Homoserine <=> CoA + O-Succinyl-L-homoserine (R01777, EC 2.3.1.46). Catalysed by homoserine O-acetyltransferase/O-succinyltransferase: COCSADRAFT_37317.
5) O-Succinyl-L-homoserine <=> L-Cystathionine. O-Succinyl-L-homoserine + L-Cysteine <=> L-Cystathionine + Succinate (R03260, EC 2.5.1.48). Catalysed by cystathionine gamma-synthase: COCSADRAFT_33618.
6) From the product of step 3: L-Homoserine <=> O-Phospho-L-homoserine. ATP + L-Homoserine <=> ADP + O-Phospho-L-homoserine (R01771, EC 2.7.1.39). Catalysed by homoserine kinase: COCSADRAFT_32410.
7) O-Phospho-L-homoserine <=> L-Cystathionine. Reaction R13363. No gene is listed for this step.
8) L-Cystathionine <=> L-Homocysteine. L-Cystathionine + H2O <=> L-Homocysteine + Ammonia + Pyruvate (R01286, EC 4.4.1.13). Catalysed by cysteine-S-conjugate beta-lyase: COCSADRAFT_87624.
9) L-Homocysteine <=> L-Methionine. 5-Methyltetrahydropteroyltri-L-glutamate + L-Homocysteine <=> Tetrahydropteroyltri-L-glutamate + L-Methionine (R04405, EC 2.1.1.14). Catalysed by 5-methyltetrahydropteroyltriglutamate--homocysteine methyltransferase: COCSADRAFT_121581.

Reaction sequence 9
1) AMP <=> IMP. AMP + H2O <=> IMP + Ammonia (R00181, EC 3.5.4.6). Catalysed by AMP deaminase: COCSADRAFT_338729.

Name of this pathway: Metabolic pathways - Bipolaris sorokiniana
KEGG pathway bsc01100
Class: Pathway map
